One subsystem of Clostridium difficile R20291 (cgj-tang/MAMBO_MCMC_run), a genome-scale metabolic model of Clostridioides difficile R20291: 4 reactions and 7 genes.
The model file names no subsystems; reactions are grouped by the subsystem or pathway that their identifiers have in BiGG, VMH, KEGG or MetaCyc, so a group may be only a fragment of its pathway.

reaction | equation | compartment | EC | gene rule | PMID
2-Acetolactate pyruvate-lyase (carboxylating) | (S)-2-Acetolactate + Thiamine diphosphate <-> Hydroxy ethyl Thiamin diphosphate + pyruvate | cytosol | 2.2.1.6 | 645463.20.peg.1506 [g51] | -
L-alanine dehydrogenase | L-alanine + Water + Nicotinamide adenine dinucleotide -> proton + Nicotinamide adenine dinucleotide - reduced + Ammonium + pyruvate | cytosol | 1.4.1.1 | - | -
homocitrate synthase | Acetyl-CoA + 2-Oxoglutarate + Water -> Coenzyme A + proton + Homocitrate | cytosol | 2.3.3.14 | 645463.20.peg.828 [g452] | -
ornithine transacetylase | N(2)-acetyl-L-ornithine + L-glutamate(1-) <-> N-acetyl-L-glutamate(2-) + Ornithine | cytosol | 2.3.1.35 | 645463.20.peg.156 [g585] or 645463.20.peg.2106 [g50] or 645463.20.peg.2156 [g62] or 645463.20.peg.3270 [g60] or 645463.20.peg.328 [g61] | -

Subsystem: Amino Acid Metabolism